Pathway: Cysteine and methionine metabolism - Leptotrichia sp. oral taxon 847
KEGG pathway lot00270
Organism: Leptotrichia sp. oral taxon 847 (Prokaryotes > Bacteria > Fusobacteriota > Leptotrichia)
Projected from a reference pathway through KEGG orthologs, so not all of it need apply to this organism.
Class: Metabolism > Amino acid metabolism

Cysteine and methionine are sulfur-containing amino acids. Cysteine is synthesized from serine through different pathways in different organism groups. In bacteria and plants, cysteine is converted from serine (via acetylserine) by transfer of hydrogen sulfide. In animals, methionine-derived homocysteine is used as sulfur source and its condensation product with serine (cystathionine) is converted to cysteine. Cysteine is metabolized to pyruvate in multiple routes. Methionine is an essential amino acid, which animals cannot synthesize. In bacteria and plants, methionine is synthesized from aspartate. S-Adenosylmethionine (SAM), synthesized from methionine and ATP, is a methyl group donor in many important transfer reactions including DNA methylation for regulation of gene expression. SAM may also be used to regenerate methionine in the methionine salvage pathway.

Cysteine biosynthesis, serine => cysteine (module M00021, complete in this genome)
Step 1: L-Serine <=> O-Acetyl-L-serine. L-Serine + Acetyl-CoA <=> O-Acetyl-L-serine + CoA (R00586, EC 2.3.1.30). Catalysed by serine O-acetyltransferase: AXF11_06125.
Step 2: O-Acetyl-L-serine + Hydrogen sulfide => L-Cysteine. O-Acetyl-L-serine + Hydrogen sulfide <=> L-Cysteine + Acetate (R00897, EC 2.5.1.47). Catalysed by cysteine synthase: AXF11_06120.

Methionine biosynthesis, aspartate => homoserine => methionine (module M00017, partly present)
Step 1: L-Aspartate => 4-Phospho-L-aspartate. ATP + L-Aspartate <=> ADP + 4-Phospho-L-aspartate (R00480, EC 2.7.2.4). Catalysed by aspartate kinase: AXF11_07215.
Step 2: 4-Phospho-L-aspartate => L-Aspartate 4-semialdehyde. L-Aspartate 4-semialdehyde + Orthophosphate + NADP+ <=> 4-Phospho-L-aspartate + NADPH + H+ (R02291, EC 1.2.1.11). Catalysed by aspartate-semialdehyde dehydrogenase: AXF11_08140.
Step 3: L-Aspartate 4-semialdehyde <=> L-Homoserine. L-Homoserine + NAD+ <=> L-Aspartate 4-semialdehyde + NADH + H+ (R01773, EC 1.1.1.3). Catalysed by homoserine dehydrogenase: AXF11_01785. Alternatively: L-Homoserine + NADP+ <=> L-Aspartate 4-semialdehyde + NADPH + H+ (R01775, EC 1.1.1.3). Catalysed by homoserine dehydrogenase: AXF11_01785.
Step 4: L-Homoserine <=> O-Succinyl-L-homoserine. Succinyl-CoA + L-Homoserine <=> CoA + O-Succinyl-L-homoserine (R01777, EC 2.3.1.46). Catalysed by homoserine O-succinyltransferase/O-acetyltransferase: AXF11_00125.
Step 5: O-Succinyl-L-homoserine => L-Cystathionine. Reaction R03260. No gene is listed for this step.
Step 6: From the product of step 3: L-Homoserine => O-Phospho-L-homoserine. ATP + L-Homoserine <=> ADP + O-Phospho-L-homoserine (R01771, EC 2.7.1.39). Catalysed by homoserine kinase: AXF11_09955.
Step 7: O-Phospho-L-homoserine => L-Cystathionine. Reaction R13363. No gene is listed for this step.
Step 8: L-Cystathionine => L-Homocysteine. L-Cystathionine + H2O <=> L-Homocysteine + Ammonia + Pyruvate (R01286, EC 4.4.1.13). Catalysed by cysteine-S-conjugate beta-lyase: AXF11_01025; cysteine-S-conjugate beta-lyase: AXF11_04750, AXF11_08035.
Step 9: L-Homocysteine => L-Methionine. 5-Methyltetrahydrofolate + L-Homocysteine <=> Tetrahydrofolate + L-Methionine (R00946, EC 2.1.1.13). Catalysed by 5-methyltetrahydrofolate--homocysteine methyltransferase: AXF11_00805.

Cysteine biosynthesis, methionine => cysteine (module M00609, partly present)
Step 1: L-Methionine => S-Adenosyl-L-methionine. Orthophosphate + Diphosphate + S-Adenosyl-L-methionine <=> ATP + L-Methionine + H2O (R00177, EC 2.5.1.6). Catalysed by S-adenosylmethionine synthetase: AXF11_10085.
Step 2: S-Adenosyl-L-methionine => S-Adenosyl-L-homocysteine. Reaction R10404. No gene is listed for this step.
Step 3: S-Adenosyl-L-homocysteine => S-Ribosyl-L-homocysteine. S-Adenosyl-L-homocysteine + H2O <=> S-Ribosyl-L-homocysteine + Adenine (R00194, EC 3.2.2.9). Catalysed by adenosylhomocysteine nucleosidase: AXF11_04615.
Step 4: S-Ribosyl-L-homocysteine => L-Homocysteine. S-Ribosyl-L-homocysteine <=> (S)-4,5-Dihydroxypentane-2,3-dione + L-Homocysteine (R01291, EC 4.4.1.21). Catalysed by S-ribosylhomocysteine lyase: AXF11_06785.
Step 5: L-Homocysteine => L-Cystathionine. Reaction R10305. No gene is listed for this step.
Step 6: L-Cystathionine <=> L-Cysteine. Reaction R01001. No gene is listed for this step.

Further reactions
- S-Adenosyl-L-methionine => S-Adenosylmethioninamine. S-Adenosyl-L-methionine + H+ <=> S-Adenosylmethioninamine + CO2 (R00178, EC 4.1.1.50). Catalysed by S-adenosylmethionine decarboxylase: AXF11_08120.
- S-Adenosylmethioninamine => 5'-Methylthioadenosine. S-Adenosylmethioninamine + Putrescine <=> 5'-Methylthioadenosine + Spermidine (R01920, EC 2.5.1.16). Catalysed by spermidine synthase: AXF11_08135.
- 5'-Methylthioadenosine => 5-Methylthio-D-ribose. 5'-Methylthioadenosine + H2O <=> Adenine + 5-Methylthio-D-ribose (R01401, EC 3.2.2.9). Catalysed by adenosylhomocysteine nucleosidase: AXF11_04615.
- 5'-Methylthioadenosine => S-Methyl-5-thio-D-ribose 1-phosphate. 5'-Methylthioadenosine + Orthophosphate <=> Adenine + S-Methyl-5-thio-D-ribose 1-phosphate (R01402, EC 2.4.2.28). Catalysed by purine-nucleoside/S-methyl-5'-thioadenosine phosphorylase / adenosine deaminase: AXF11_07090.
- 2-Hydroxy-3-keto-5-methylthiopentenyl-1-phosphate => 1,2-Dihydroxy-5-(methylthio)pent-1-en-3-one. 2-Hydroxy-3-keto-5-methylthiopentenyl-1-phosphate + H2O <=> 1,2-Dihydroxy-5-(methylthio)pent-1-en-3-one + Orthophosphate (R07394, EC 3.1.3.87). Catalysed by 2-hydroxy-3-keto-5-methylthiopentenyl-1-phosphate phosphatase: AXF11_04705.
- S-Adenosyl-L-methionine => S-Adenosyl-L-homocysteine. S-Adenosyl-L-methionine + DNA cytosine <=> S-Adenosyl-L-homocysteine + 5-Methylcytosine in DNA (R04858, EC 2.1.1.37). Catalysed by DNA (cytosine-5)-methyltransferase 1: AXF11_04160, AXF11_02860.
- L-Homoserine => O-Acetyl-L-homoserine. Acetyl-CoA + L-Homoserine <=> CoA + O-Acetyl-L-homoserine (R01776, EC 2.3.1.31). Catalysed by homoserine O-succinyltransferase/O-acetyltransferase: AXF11_00125.
- 2-Oxobutanoate <=> (S)-2-Aminobutanoate. (S)-2-Aminobutanoate + 2-Oxoglutarate <=> 2-Oxobutanoate + L-Glutamate (R10991, EC 2.6.1.42). Catalysed by branched-chain amino acid aminotransferase: AXF11_06265.
- L-Cysteine <=> Pyruvate. L-Cysteine + H2O <=> Hydrogen sulfide + Pyruvate + Ammonia (R00782, EC 4.4.1.13). Catalysed by cysteine-S-conjugate beta-lyase: AXF11_01025; cysteine-S-conjugate beta-lyase: AXF11_04750, AXF11_08035.
- 3-Sulfino-L-alanine => 3-Sulfinylpyruvate. 3-Sulfino-L-alanine + 2-Oxoglutarate <=> 3-Sulfinylpyruvate + L-Glutamate (R02619, EC 2.6.1.1). Catalysed by aspartate aminotransferase: AXF11_00620.
- L-Cysteine <=> Mercaptopyruvate. L-Cysteine + 2-Oxoglutarate <=> Mercaptopyruvate + Glutamate (R00896, EC 2.6.1.1). Catalysed by aspartate aminotransferase: AXF11_00620.
- L-Cysteate <=> 3-Sulfopyruvate. L-Cysteate + 2-Oxoglutarate <=> 3-Sulfopyruvate + L-Glutamate (R02433, EC 2.6.1.1). Catalysed by aspartate aminotransferase: AXF11_00620.
- L-Cysteine <=> D-Cysteine (R00903, EC 5.1.1.10). Catalysed by amino-acid racemase: AXF11_02175.
- L-Cystine => Thiocysteine. L-Cystine + H2O <=> Pyruvate + Ammonia + Thiocysteine (R02408, EC 4.4.1.13). Catalysed by cysteine-S-conjugate beta-lyase: AXF11_01025; cysteine-S-conjugate beta-lyase: AXF11_04750, AXF11_08035.
- 3-Phosphonooxypyruvate <=> 3-Phospho-D-glycerate. 3-Phospho-D-glycerate + NAD+ <=> 3-Phosphonooxypyruvate + NADH + H+ (R01513, EC 1.1.1.95). Catalysed by D-3-phosphoglycerate dehydrogenase / 2-oxoglutarate reductase: AXF11_09950.
- O-Phospho-L-serine => L-Cysteine. O-Phospho-L-serine + Hydrogen sulfide <=> L-Cysteine + Orthophosphate (R07274, EC 2.5.1.47). Catalysed by cysteine synthase: AXF11_06120.

Compounds on the reference map, across all species
S-Adenosyl-L-methionine; S-Adenosyl-L-homocysteine; Pyruvate; L-Alanine; L-Aspartate; Glutathione; Sulfate; L-Serine; L-Methionine; Sulfite; L-Cysteine; 2-Oxobutanoate; L-Homocysteine; 5'-Methylthioadenosine; 3-Phospho-D-glycerate; L-Homoserine; Hydrogen sulfide; Methanethiol; L-Aspartate 4-semialdehyde; L-Cystine; L-Cysteate; 3-Sulfino-L-alanine; D-Cysteine; Mercaptopyruvate; O-Acetyl-L-serine; O-Phospho-L-serine; O-Acetyl-L-homoserine; O-Succinyl-L-homoserine; S-Adenosylmethioninamine; 4-Methylthio-2-oxobutanoic acid; 1-Aminocyclopropane-1-carboxylate; L-Homocystine; Thiocysteine; Dehydroalanine; L-Cystathionine; (S)-2-Aminobutanoate; L-Methionine S-oxide; 4-Phospho-L-aspartate; 5-Methylthio-D-ribose; N-Formylmethionine; 3-Phosphonooxypyruvate; S-Inosyl-L-homocysteine; S-Ribosyl-L-homocysteine; S-Methyl-5-thio-D-ribose 1-phosphate; S-Methyl-5-thio-D-ribulose 1-phosphate; Nicotianamine; Aminoacyl-L-methionine; S-Glutathionyl-L-cysteine; 3-Sulfinylpyruvate; 3-Sulfopyruvate; 3-Mercaptolactate; S-Sulfo-L-cysteine; Ethylene; 3-(Methylthio)propanoate; Sulfur dioxide; 1-Deoxy-D-xylulose 5-phosphate; HSO3-; (S)-3-Sulfolactate; (2R)-3-Sulfolactate; 1,2-Dihydroxy-5-(methylthio)pent-1-en-3-one; 2,3-Diketo-5-methylthiopentyl-1-phosphate; 2-Hydroxy-3-keto-5-methylthiopentenyl-1-phosphate; N-Acyl-L-homoserine lactone; 5'-S-Methyl-5'-thioinosine; gamma-L-Glutamyl-L-2-aminobutyrate; Ophthalmate; S-Methyl-1-thio-D-xylulose 5-phosphate

Modules complete in this genome
- Cysteine biosynthesis, serine => cysteine (M00021)

Related pathways
- Glycolysis / Gluconeogenesis; Alanine, aspartate and glutamate metabolism; Glycine, serine and threonine metabolism; Valine, leucine and isoleucine biosynthesis; Taurine and hypotaurine metabolism; Glutathione metabolism; Pyruvate metabolism; Propanoate metabolism; Pantothenate and CoA biosynthesis; Terpenoid backbone biosynthesis; Sulfur metabolism
